Pathway: Benzoate degradation - Thermococcus sp. AM4
KEGG pathway tha00362
Organism: Thermococcus sp. AM4 (Prokaryotes > Archaea > Methanobacteriota > Thermococcus)
Derived from the reference map by orthology, which does not show that the pathway is active here.
Class: Metabolism > Xenobiotics biodegradation and metabolism

## Reactions
- Acetoacetyl-CoA => Acetyl-CoA. 2 Acetyl-CoA <=> CoA + Acetoacetyl-CoA (R00238, EC 2.3.1.9). Catalysed by acetyl-CoA C-acetyltransferase: TAM4_466.
- Glutaconyl-1-CoA => Crotonoyl-CoA. Glutaconyl-1-CoA <=> Crotonoyl-CoA + CO2 (R03028, EC 1.3.8.6, 7.2.4.5). Catalysed by carboxybiotin decarboxylase: TAM4_214; glutaconyl-CoA/methylmalonyl-CoA decarboxylase subunit gamma: TAM4_33; glutaconyl-CoA/methylmalonyl-CoA decarboxylase subunit delta: TAM4_386.
